Propanoate metabolism in an organism or community that the file does not name
Subsystem of bin55.fa_assembly.RAST.mdl (vicru93/Community-scale-metabolic-modelling-in-AD), a genome-scale metabolic model of an organism or community that the file does not name. It holds 4 reactions and 13 genes.
The model file names no subsystems; reactions are grouped by the subsystem or pathway that their identifiers have in BiGG, VMH, KEGG or MetaCyc, so a group may be only a fragment of its pathway.

- H+ + D-methylmalonyl-CoA → CO2 + Propionyl-CoA in the cytosol. (S)-methylmalonyl-CoA carboxy-lyase (propanoyl-CoA-forming) (EC 7.2.4.3, 4.1.1.94, 4.1.1.41), encoded by bin55.fa_assembly.RAST.CDS.1105 and bin55.fa_assembly.RAST.CDS.1105_mRNA. Rhea 21399; KEGG R00923; MetaNetX MNXR101656.
- Phosphate + Propionyl-CoA ⇌ CoA + Propionyl phosphate in the cytosol. propanoyl-CoA:phosphate propanoyltransferase (EC 2.3.1.-, 2.3.1.8, 2.3.1.222), encoded by bin55.fa_assembly.RAST.CDS.2011 and bin55.fa_assembly.RAST.CDS.2011_mRNA. Rhea 28047, 28049; KEGG R00921; MetaNetX MNXR102416.
- NADH + H+ + Propanal ⇌ NAD + Optal in the cytosol. Propane-1,3-diol:NAD+ 1-oxidoreductase (EC 1.1.1.1, 1.1.1.202), encoded by bin55.fa_assembly.RAST.CDS.1577 and bin55.fa_assembly.RAST.CDS.62 and bin55.fa_assembly.RAST.CDS.2118 and bin55.fa_assembly.RAST.CDS.62_mRNA and bin55.fa_assembly.RAST.CDS.1577_mRNA. Rhea 50707; KEGG R02377; MetaNetX MNXR95727.
- CoA + 2-Oxobutyrate + 2 Oxidizedferredoxin → CO2 + H+ + Propionyl-CoA + 2 Reducedferredoxin in the cytosol. 2-oxobutanoate:ferredoxin 2-oxidoreductase (CoA-propanoylating) (EC 1.2.7.2, 1.2.7.1), encoded by bin55.fa_assembly.RAST.CDS.1121 and bin55.fa_assembly.RAST.CDS.176_mRNA and bin55.fa_assembly.RAST.CDS.1121_mRNA and bin55.fa_assembly.RAST.CDS.176. KEGG R01199; MetaNetX MNXR106860.

Genes: bin55.fa_assembly.RAST.CDS.1105, bin55.fa_assembly.RAST.CDS.1105_mRNA, bin55.fa_assembly.RAST.CDS.2011, bin55.fa_assembly.RAST.CDS.2011_mRNA, bin55.fa_assembly.RAST.CDS.1577, bin55.fa_assembly.RAST.CDS.62, bin55.fa_assembly.RAST.CDS.2118, bin55.fa_assembly.RAST.CDS.62_mRNA, bin55.fa_assembly.RAST.CDS.1577_mRNA, bin55.fa_assembly.RAST.CDS.1121, bin55.fa_assembly.RAST.CDS.176_mRNA, bin55.fa_assembly.RAST.CDS.1121_mRNA, bin55.fa_assembly.RAST.CDS.176